AGORA2 Acinetobacter baumannii IS 123: Inositol phosphate metabolism
Organism: Acinetobacter baumannii IS 123
3 reactions and 1 gene.

reaction | equation | compartment | EC | gene rule | PMID
Myo-Inositol 1-Phosphatase | H2O + 1D-myo-inositol 1-phosphate(2-) => myo-inositol + phosphate | cytosol | 3.1.3.25 | ACINIS123_RS14515 | -
Myo-Inositol 3-Phosphatase | H2O + 1D-myo-inositol 3-phosphate(2-) => myo-inositol + phosphate | cytosol | 3.1.3.25 | ACINIS123_RS14515 | -
Myo-Inositol 4-Phosphatase | H2O + 1D-myo-inositol 4-phosphate(2-) => myo-inositol + phosphate | cytosol | 3.1.3.25 | ACINIS123_RS14515 | -